Valine, leucine, and isoleucine metabolism in Escherichia coli CB7326
Subsystem of AGORA2 Escherichia coli CB7326, a genome-scale metabolic model of Escherichia coli CB7326, version 2.01. It holds 32 reactions and 35 genes.

1. acyl-CoA dehydrogenase (Isobutiryl-CoA) (ACOADH2), EC 1.3.8.1
   2 isobutyryl-CoA(4-) + O2 -> 2 2-Methylprop-2-enoyl-CoA + 2 Water  (cytosol)
   Genes: ECCB7326_RS01220
   MetaNetX MNXR428

2. (2S)-alpha-Leucine 2,3-aminomutase (ALAM)
   L-leucine <-> (3R)-beta-Leucine  (cytosol)
   Genes: ECCB7326_RS16200

3. dihydroxy-acid dehydratase (2,3-dihydroxy-3-methylbutanoate) (DHAD1), EC 4.2.1.9
   (R)-2,3-Dihydroxy-3-methylbutanoate -> 3-methyl-2-oxobutanoate + Water  (cytosol)
   Genes: 1005559.3.4651.peg
   MetaNetX MNXR68691

4. 3-methyl-2-oxobutanoate synthase (3MOBS), EC 2.3.3.13, 4.1.3.12
   3-Carboxy-3-hydroxy-4-methylpentanoate + Coenzyme A + proton <-> 3-methyl-2-oxobutanoate + Acetyl-CoA + Water  (cytosol)
   Genes: 1005559.3.55.peg
   MetaNetX MNXR3135

5. Valine Transaminase (VALTA), EC 2.6.1.42, 2.6.1.6
   2-Oxoglutarate + L-valine <-> 3-methyl-2-oxobutanoate + L-glutamate  (cytosol)
   Genes: 1005559.3.4650_18.peg
   KEGG R01214; MetaNetX MNXR96230

6. Valine-pyruvate aminotransferase, reversible (VPAMTr), EC 2.6.1.66
   Pyruvate + L-valine <-> 3-methyl-2-oxobutanoate + L-alanine  (cytosol)
   Genes: 1005559.3.4408.peg
   MetaNetX MNXR5342

7. Isoleucine Transaminase (ILETA), EC 2.6.1.42
   2-Oxoglutarate + L-isoleucine <-> 3-methyl-2-oxopentanoate + L-glutamate  (cytosol)
   Genes: 1005559.3.4650_18.peg
   Rhea 24804; KEGG R02199; MetaNetX MNXR96228

8. 2-oxoisovalerate dehydrogenase (acylating; 3-methyl-2-oxopentanoate) (OIVD3), EC 1.2.1.25
   3-methyl-2-oxopentanoate + Coenzyme A + Nicotinamide adenine dinucleotide -> 2-methylbutanoyl-CoA(4-) + Carbon dioxide + Nicotinamide adenine dinucleotide - reduced  (cytosol)
   MetaNetX MNXR79602

9. (S)-2-methylbutanoyl-CoA:oxygen 2,3-oxidoreductase (ACOAD20), EC 1.3.8.1
   2 2-methylbutanoyl-CoA(4-) + O2 -> 2 2-methylcrotonoyl-CoA(4-) + 2 Water  (cytosol)
   Genes: ECCB7326_RS01220
   MetaNetX MNXR79601

10. Leucine Transaminase (LEUTA), EC 2.6.1.42, 2.6.1.6, 2.6.1.67
   2-Oxoglutarate + L-leucine <-> 4-methyl-2-oxopentanoate + L-glutamate  (cytosol)
   Genes: 1005559.3.4650_18.peg
   Rhea 18324; KEGG R01090; MetaNetX MNXR96229

11. 2-oxoisovalerate dehydrogenase (acylating; 4-methyl-2-oxopentaoate) (OIVD1r), EC 1.2.1.25
   4-methyl-2-oxopentanoate + Coenzyme A + Nicotinamide adenine dinucleotide <-> Carbon dioxide + Isovaleryl-CoA + Nicotinamide adenine dinucleotide - reduced  (cytosol)
   MetaNetX MNXR3955

12. 3 hydroxyisobutyrate dehydrogenase (HIBD), EC 1.1.1.31
   3-hydroxy-2-methylpropanoate + Nicotinamide adenine dinucleotide -> 2-methyl-3-oxopropanoate + proton + Nicotinamide adenine dinucleotide - reduced  (cytosol)
   Genes: ECCB7326_RS24700 or ECCB7326_RS16570
   MetaNetX MNXR2960

13. (2R,3S)-3-methylmalate:NAD+ oxidoreductase (IPMD2)
   D-erythro-3-Methylmalate + Nicotinamide adenine dinucleotide -> 2-Oxobutanoate + Carbon dioxide + Nicotinamide adenine dinucleotide - reduced  (cytosol)
   Genes: 1005559.3.54.peg

14. (S)-2-Aceto-2-hydroxybutanoate pyruvate-lyase (carboxylating) (ACHBPL), EC 2.2.1.6
   2-Oxobutanoate + Hydroxy ethyl Thiamin diphosphate <-> (S)-2-Aceto-2-hydroxybutanoate + Thiamine diphosphate  (cytosol)
   Genes: 1005559.3.4559_7.peg or 1005559.3.4560_6.peg or 1005559.3.4648_6.peg or 1005559.3.4649_7.peg or 1005559.3.58_6.peg or 1005559.3.59_7.peg
   MetaNetX MNXR79679

15. (S)-2-Aceto-2-hydroxybutanoate isomerase (2AHBUTI), EC 1.1.1.86, 5.4.99.3
   (S)-2-Aceto-2-hydroxybutanoate <-> (R)-3-Hydroxy-3-methyl-2-oxopentanoate  (cytosol)
   Genes: (WP_001301798.1 or ECCB7326_RS24325) or (WP_001301798.1 or ECCB7326_RS24325)
   MetaNetX MNXR76597

16. (R)-2,3-Dihydroxy-3-methylpentanoate:NADP+ oxidoreductase (23DHMPO), EC 1.1.1.86
   (R)-2,3-Dihydroxy-3-methylpentanoate + Nicotinamide adenine dinucleotide phosphate <-> (R)-3-Hydroxy-3-methyl-2-oxopentanoate + proton + Nicotinamide adenine dinucleotide phosphate - reduced  (cytosol)
   Genes: (ECCB7326_RS24325 or WP_001301798.1) or (ECCB7326_RS24325 or WP_001301798.1)
   MetaNetX MNXR83171

17. ketol-acid reductoisomerase (2-Acetolactate) (KARA2), EC 1.1.1.86
   (S)-2-Aceto-2-hydroxybutanoate + proton + Nicotinamide adenine dinucleotide phosphate - reduced <-> (R)-2,3-Dihydroxy-3-methylpentanoate + Nicotinamide adenine dinucleotide phosphate  (cytosol)
   Genes: 1005559.3.4654.peg

18. Dihydroxy-acid dehydratase (2,3-dihydroxy-3-methylpentanoate) (DHAD2), EC 4.2.1.9
   (R)-2,3-Dihydroxy-3-methylpentanoate -> 3-methyl-2-oxopentanoate + Water  (cytosol)
   Genes: 1005559.3.4651.peg
   MetaNetX MNXR79704

19. pyruvatethiamin diphosphate acetaldehydetransferase (ACLS_a), EC 2.2.1.6
   proton + Pyruvate + Thiamine diphosphate -> Carbon dioxide + Hydroxy ethyl Thiamin diphosphate  (cytosol)
   Genes: ((ECCB7326_RS00305 or ECCB7326_RS24295 or ECCB7326_RS23785) and (ECCB7326_RS23780 or WP_001301948.1 or ECCB7326_RS00310 or ECCB7326_RS24300)) or (WP_000003820.1 or ECCB7326_RS00490) or (WP_000168421.1 or WP_000751612.1)
   MetaNetX MNXR73600

20. 2-Acetolactate pyruvate-lyase (carboxylating) (ACLS_b), EC 2.2.1.6
   (S)-2-Acetolactate + Thiamine diphosphate <-> Hydroxy ethyl Thiamin diphosphate + Pyruvate  (cytosol)
   Genes: 1005559.3.4559_7.peg or 1005559.3.4560_6.peg or 1005559.3.4648_6.peg or 1005559.3.4649_7.peg or 1005559.3.58_6.peg or 1005559.3.59_7.peg
   MetaNetX MNXR70454

21. acetolactate synthase (ACLS), EC 2.2.1.6
   proton + 2 Pyruvate -> (S)-2-Acetolactate + Carbon dioxide  (cytosol)
   Genes: WP_000168421.1 or WP_000751612.1
   MetaNetX MNXR68259

22. (S)-2-Acetolactate isomerase (ALACI), EC 5.4.99.3, 1.1.1.86
   (S)-2-Acetolactate <-> 2-Oxo-3-hydroxyisovalerate  (cytosol)
   Genes: 1005559.3.4654.peg
   MetaNetX MNXR74397

23. ketol-acid reductoisomerase (2,3-dihydroxy-3-methylbutanoate) (KARA3), EC 1.1.1.86
   (R)-2,3-Dihydroxy-3-methylbutanoate + Nicotinamide adenine dinucleotide phosphate <-> 2-Oxo-3-hydroxyisovalerate + proton + Nicotinamide adenine dinucleotide phosphate - reduced  (cytosol)
   Genes: 1005559.3.4654.peg
   MetaNetX MNXR74267

24. ketol-acid reductoisomerase (2,3-dihydroxy-3-methylbutanoate) (KARA1), EC 1.1.1.86
   (R)-2,3-Dihydroxy-3-methylbutanoate + Nicotinamide adenine dinucleotide phosphate <-> (S)-2-Acetolactate + proton + Nicotinamide adenine dinucleotide phosphate - reduced  (cytosol)
   Genes: 1005559.3.4654.peg
   MetaNetX MNXR69294

25. Lipoamide synthase (LPAMS), EC 1.2.4.1
   S-Acetyldihydrolipoamide + Thiamine diphosphate -> Hydroxy ethyl Thiamin diphosphate + lipoamide  (cytosol)
   Genes: ECCB7326_RS00490 or WP_000003820.1
   MetaNetX MNXR79609

26. 3-isopropylmalate dehydrogenase (EC 1.1.1.85) (IPMDr)
   3-Carboxy-2-hydroxy-4-methylpentanoate + Nicotinamide adenine dinucleotide <-> 3-Carboxy-4-methyl-2-oxopentanoate + proton + Nicotinamide adenine dinucleotide - reduced  (cytosol)
   Genes: 1005559.3.54.peg
   MetaNetX MNXR3132

27. 2-Oxo-4-methyl-3-carboxypentanoate decarboxylation (OMCDC), EC 1.1.1.85
   3-Carboxy-4-methyl-2-oxopentanoate + proton -> 4-methyl-2-oxopentanoate + Carbon dioxide  (cytosol)
   MetaNetX MNXR3962

28. 3-isopropylmalate dehydratase (IPPMIa), EC 4.2.1.33
   3-Carboxy-2-hydroxy-4-methylpentanoate <-> 2-Isopropylmaleate + Water  (cytosol)
   Genes: 1005559.3.52_16.peg or 1005559.3.53_15.peg
   MetaNetX MNXR3134

29. 2-isopropylmalate hydratase (IPPMIb), EC 4.2.1.33
   2-Isopropylmaleate + Water <-> 3-Carboxy-3-hydroxy-4-methylpentanoate  (cytosol)
   Genes: 1005559.3.52_16.peg or 1005559.3.53_15.peg
   MetaNetX MNXR3133

30. 2-Methylacetyl-CoA thiolase (MACCOAT), EC 2.3.1.16
   2-methylacetoacetyl-CoA(4-) + Coenzyme A -> Acetyl-CoA + Propanoyl-CoA  (cytosol)
   Genes: ECCB7326_RS16575 or ECCB7326_RS24695
   MetaNetX MNXR342

31. Methylmalonyl Coenzyme A Decarboxylase (MMCD), EC 4.1.1.9
   proton + (S)-methylmalonyl-CoA(5-) -> Carbon dioxide + Propanoyl-CoA  (cytosol)
   Genes: WP_000122080.1 or ECCB7326_RS19520
   MetaNetX MNXR74464

32. (2R,3S)-2-methylmalyl-CoA hydro-lyase (2-methylfumaryl-CoA-forming) (MMCOAHL)
   L-erythro-3-Methylmalyl-CoA <-> Water + proton + Mesaconyl-CoA  (cytosol)
   Genes: ECCB7326_RS16570 or ECCB7326_RS24700

Genes: ECCB7326_RS24325, WP_001301798.1, 1005559.3.55.peg, 1005559.3.4559_7.peg, 1005559.3.4560_6.peg, 1005559.3.4648_6.peg, 1005559.3.4649_7.peg, 1005559.3.58_6.peg, 1005559.3.59_7.peg, WP_000168421.1, WP_000751612.1, ECCB7326_RS00305, ECCB7326_RS24295, ECCB7326_RS23785, ECCB7326_RS23780, WP_001301948.1, ECCB7326_RS00310, ECCB7326_RS24300, WP_000003820.1, ECCB7326_RS00490, ECCB7326_RS01220, 1005559.3.4654.peg, ECCB7326_RS16200, 1005559.3.4651.peg, ECCB7326_RS24700, ECCB7326_RS16570, 1005559.3.4650_18.peg, 1005559.3.54.peg, 1005559.3.52_16.peg, 1005559.3.53_15.peg, ECCB7326_RS16575, ECCB7326_RS24695, WP_000122080.1, ECCB7326_RS19520, 1005559.3.4408.peg